Pentose phosphate pathway in Bacteroides caccae ATCC 43185
Subsystem of EMBL GEMs Bacteroides caccae ATCC 43185, a genome-scale metabolic model of Bacteroides caccae ATCC 43185. It holds 13 reactions and 12 genes.
The model file names no subsystems; reactions are grouped by the subsystem or pathway that their identifiers have in BiGG, VMH, KEGG or MetaCyc, so a group may be only a fragment of its pathway.

reaction | equation | compartment | EC | gene rule | PMID
EDA: 2-dehydro-3-deoxy-phosphogluconate aldolase | 2-Dehydro-3-deoxy-D-gluconate 6-phosphate -> Glyceraldehyde 3-phosphate + Pyruvate | cytosol | 4.1.2.55 | WP_005675622.1 | -
TALA: Transaldolase | Glyceraldehyde 3-phosphate + Sedoheptulose 7-phosphate <-> D-Erythrose 4-phosphate + D-Fructose 6-phosphate | cytosol | 2.2.1.2 | WP_005678473.1 | -
FBA3: Sedoheptulose 1,7-bisphosphate D-glyceraldehyde-3-phosphate-lyase | Sedoheptulose 1,7-bisphosphate <-> Dihydroxyacetone phosphate + D-Erythrose 4-phosphate | cytosol | 4.1.2.13 | - | -
TKT2: Transketolase | D-Erythrose 4-phosphate + D-Xylulose 5-phosphate <-> D-Fructose 6-phosphate + Glyceraldehyde 3-phosphate | cytosol | 2.2.1.1 | WP_005677861.1 | -
TKT1: Transketolase | Alpha-D-Ribose 5-phosphate + D-Xylulose 5-phosphate <-> Glyceraldehyde 3-phosphate + Sedoheptulose 7-phosphate | cytosol | 2.2.1.1 | WP_005677861.1 | -
PFK_3: Phosphofructokinase (s7p) | ATP + Sedoheptulose 7-phosphate -> ADP + H+ + Sedoheptulose 1,7-bisphosphate | cytosol | 2.7.1.11 | WP_005676979.1 | -
G6PDH2r: Glucose 6-phosphate dehydrogenase | D-Glucose 6-phosphate + NADP+ <-> 6-phospho-D-glucono-1,5-lactone + H+ + NADPH | cytosol | 1.1.1.49 | WP_005676417.1 | -
PGL: 6-phosphogluconolactonase | 6-phospho-D-glucono-1,5-lactone + H2O -> 6-Phospho-D-gluconate + H+ | cytosol | 3.1.1.31 | WP_005679387.1 or WP_085962104.1 | -
GND: Phosphogluconate dehydrogenase | 6-Phospho-D-gluconate + NADP+ -> CO2 + NADPH + D-Ribulose 5-phosphate | cytosol | 1.1.1.44 | WP_005676419.1 | -
RPE: Ribulose 5-phosphate 3-epimerase | D-Ribulose 5-phosphate <-> D-Xylulose 5-phosphate | cytosol | 5.1.3.1 | WP_005677081.1 | -
RPI: Ribose-5-phosphate isomerase | Alpha-D-Ribose 5-phosphate <-> D-Ribulose 5-phosphate | cytosol | 5.3.1.6 | WP_005677860.1 or WP_005679593.1 | -
G6PI: Glucose 6 phosphate isomerase | D-Glucose 6-phosphate <-> Beta D glucose 6 phosphate | cytosol | 5.3.1.9 | WP_005678812.1 | -
G6PBDH: Beta-D-Glucose-6-phosphate NADP+ 1-oxoreductase | NADP+ + Beta D glucose 6 phosphate -> 6-phospho-D-glucono-1,5-lactone + H+ + NADPH | cytosol | 1.1.1.49 | WP_005676417.1 | -

Genes: WP_005675622.1, WP_005676417.1, WP_005678812.1, WP_005676419.1, WP_005676979.1, WP_005679387.1, WP_085962104.1, WP_005677081.1, WP_005677860.1, WP_005679593.1, WP_005678473.1, WP_005677861.1